Anaplerotic Reactions in Rhodopseudomonas palustris CGA009
Subsystem of EMBL GEMs Rhodopseudomonas palustris CGA009, a genome-scale metabolic model of Rhodopseudomonas palustris CGA009. It holds 7 reactions and 8 genes.
The model file names no subsystems; reactions are grouped by the subsystem or pathway that their identifiers have in BiGG, VMH, KEGG or MetaCyc, so a group may be only a fragment of its pathway.

- Isocitrate → Glyoxylate + Succinate in the cytosol. Isocitrate lyase (EC 4.1.3.1), encoded by I8G32_RS22665.
- Acetyl-CoA + Glyoxylate + H2O → CoA + H+ + L-Malate in the cytosol. Malate synthase (EC 2.3.3.9), encoded by I8G32_RS21735.
- L-Malate + NADP+ → CO2 + NADPH + Pyruvate in the cytosol. Malic enzyme (NADP) (EC 1.1.1.40), encoded by I8G32_RS15640.
- H2O + Diphosphate → H+ + 2 Phosphate in the cytosol. Inorganic diphosphatase (EC 3.6.1.1), encoded by ppa or surE or I8G32_RS11245.
- H2O + Inorganic triphosphate → H+ + Phosphate + Diphosphate in the cytosol. Inorganic triphosphatase (EC 3.6.1.25), encoded by surE or I8G32_RS11245.
- CO2 + H2O + Phosphoenolpyruvate → H+ + Oxaloacetate + Phosphate in the cytosol. Phosphoenolpyruvate carboxylase (EC 4.1.1.31), encoded by ppc.
- ATP + Oxaloacetate → ADP + CO2 + Phosphoenolpyruvate in the cytosol. Phosphoenolpyruvate carboxykinase (EC 4.1.1.49), encoded by I8G32_RS01865.

Genes: I8G32_RS22665, I8G32_RS21735, I8G32_RS15640, ppa, surE, I8G32_RS11245, ppc, I8G32_RS01865